One subsystem of 161879.0 (lanl/friendlyNets), a genome-scale metabolic model of Corynebacterium kroppenstedtii: 8 reactions and 5 genes.
The model file names no subsystems; reactions are grouped by the subsystem or pathway that their identifiers have in BiGG, VMH, KEGG or MetaCyc, so a group may be only a fragment of its pathway.

reaction | equation | compartment | EC | gene rule | PMID
ATP:4-amino-5-hydroxymethyl-2-methylpyrimidine 5-phosphotransferase | Toxopyrimidine + ATP → 4-Amino-5-phosphomethyl-2-methylpyrimidine + ADP + H+ | cytosol | 2.7.1.49 | QRQ64120.1 | -
ATP:4-amino-2-methyl-5-phosphomethylpyrimidine phosphotransferase | ATP + H+ + 4-Amino-5-phosphomethyl-2-methylpyrimidine → ADP + 4-Amino-2-methyl-5-diphosphomethylpyrimidine | cytosol | 2.7.4.7 | QRQ64120.1 | -
2-methyl-4-amino-5-hydroxymethylpyrimidine-diphosphate:4-methyl-5-(2-phosphoethyl)-thiazole 2-methyl-4-aminopyridine-5-methenyltransferase | 4-Methyl-5--2-phosphoethyl-thiazole + 4-Amino-2-methyl-5-diphosphomethylpyrimidine → Thiamine phosphate + PPi | cytosol | 2.5.1.3 | QRQ64114.1 | -
ATP:thiamin-phosphate phosphotransferase | ATP + H+ + Thiamine phosphate → ADP + TPP | cytosol | 2.7.4.16 | QRQ64456.1 | -
thiamine-phosphate diphosphorylase | 2-(2-Carboxy-4-methylthiazol-5-yl)ethyl phosphate + 2 H+ + 4-Amino-2-methyl-5-diphosphomethylpyrimidine → CO2 + PPi + Thiamine phosphate | cytosol | 2.5.1.3 | QRQ64114.1 | -
thiC (gene name) | S-Adenosyl-L-methionine + AIR ⇌ CO + 5'-Deoxyadenosine + Formate + L-Methionine + H+ + 4-Amino-5-phosphomethyl-2-methylpyrimidine | cytosol | 4.1.99.17 | QRQ64115.1 | -
glycine oxidase | O2 + Glycine → Iminoglycine + H2O2 | cytosol | 1.4.3.19 | QRQ65846.1 | -
ATP:thiamine phosphotransferase | ATP + Thiamin → ADP + H+ + Thiamine phosphate | cytosol | 2.7.1.89 | - | -

Genes: QRQ64114.1, QRQ64120.1, QRQ64456.1, QRQ65846.1, QRQ64115.1

Subsystem: Thiamine metabolism